Cardiolipin Biosynthesis CL(15:0/24:0/a-25:0/a-25:0) (SMP0300334)

Organism: Mus musculus
Category: Metabolite Pathway / Metabolic

Description:
Cardiolipin (CL) is an important component of the inner mitochondrial membrane where it constitutes about 20% of the total lipid composition. It is essential for the optimal function of numerous enzymes that are involved in mitochondrial energy metabolism (Wikipedia). Cardiolipin biosynthesis occurs mainly in the mitochondria, but there also exists an alternative synthesis route for CDP-diacylglycerol that takes place in the endoplasmic reticulum. This second route may supplement this pathway. All membrane-localized enzymes are coloured dark green in the image. First, dihydroxyacetone phosphate (or glycerone phosphate) from glycolysis is used by the cytosolic enzyme glycerol-3-phosphate dehydrogenase [NAD(+)] to synthesize sn-glycerol 3-phosphate. Second, the mitochondrial outer membrane enzyme glycerol-3-phosphate acyltransferase esterifies an acyl-group to the sn-1 position of sn-glycerol 3-phosphate to form 1-acyl-sn-glycerol 3-phosphate (lysophosphatidic acid or LPA). Third, the enzyme 1-acyl-sn-glycerol-3-phosphate acyltransferase converts LPA into phosphatidic acid (PA or 1,2-diacyl-sn-glycerol 3-phosphate) by esterifying an acyl-group to the sn-2 position of the glycerol backbone. PA is then transferred to the inner mitochondrial membrane to continue cardiolipin synthesis. Fourth, magnesium-dependent phosphatidate cytidylyltransferase catalyzes the conversion of PA into CDP-diacylglycerol. Fifth, CDP-diacylglycerol--glycerol-3-phosphate 3-phosphatidyltransferase synthesizes phosphatidylglycerophosphate (PGP). Sixth, phosphatidylglycerophosphatase and protein-tyrosine phosphatase dephosphorylates PGP to form phosphatidylglycerol (PG). Last, cardiolipin synthase catalyzes the synthesis of cardiolipin by transferring a phosphatidyl group from a second CDP-diacylglycerol to PG. It requires a divalent metal cation cofactor.

References:
PMID 3027100, PMID 3755721, PMID 3015943, PMID 1721057, PMID 16682971, PMID 16141072